A KEGG organism pathway
Organism: Sphingopyxis granuli (Prokaryotes > Bacteria > Alphaproteobacteria > Sphingopyxis) (part 3 of 3)
Genes are placed on KEGG's reference pathway by orthology. The organism may not use every step.

[Further reactions]
- Phosphatidylcholine <=> (9Z,12Z,15Z)-Octadecatrienoic acid. Phosphatidylcholine + H2O <=> 2-Acyl-sn-glycero-3-phosphocholine + (9Z,12Z,15Z)-Octadecatrienoic acid (R07860, EC 3.1.1.32). Catalysed by phospholipase A1/A2: SGRAN_0649, SGRAN_0691.
- ADP <=> ATP. ATP + NDP <=> ADP + Nucleoside triphosphate (R00331, EC 2.7.4.6). Catalysed by nucleoside-diphosphate kinase: ndk (SGRAN_2978).
- L-Glutamate 5-semialdehyde <=> L-Glutamyl 5-phosphate. L-Glutamate 5-semialdehyde + Orthophosphate + NADP+ <=> L-Glutamyl 5-phosphate + NADPH + H+ (R03313, EC 1.2.1.41). Catalysed by glutamate-5-semialdehyde dehydrogenase: proA (SGRAN_0790).
- N-Acetyl-L-glutamate 5-semialdehyde <=> N-Acetyl-L-glutamate 5-phosphate. N-Acetyl-L-glutamate 5-semialdehyde + Orthophosphate + NADP+ <=> N-Acetyl-L-glutamate 5-phosphate + NADPH + H+ (R03443, EC 1.2.1.38). Catalysed by N-acetyl-gamma-glutamyl-phosphate reductase: argC (SGRAN_1400).
- L-Ornithine <=> Putrescine. L-Ornithine <=> Putrescine + CO2 (R00670, EC 4.1.1.17). Catalysed by ornithine decarboxylase: speF (SGRAN_1976).
- sn-Glycerol 3-phosphate <=> Glycerone phosphate. sn-Glycerol 3-phosphate + NAD+ <=> Glycerone phosphate + NADH + H+ (R00842, EC 1.1.1.94). Catalysed by glycerol-3-phosphate dehydrogenase (NAD(P)+): gpsA1 (SGRAN_0242), gpsA2 (SGRAN_3536).
- sn-Glycerol 3-phosphate <=> Glycerone phosphate. sn-Glycerol 3-phosphate + NADP+ <=> Glycerone phosphate + NADPH + H+ (R00844, EC 1.1.1.94). Catalysed by glycerol-3-phosphate dehydrogenase (NAD(P)+): gpsA1, gpsA2.
- sn-Glycerol 3-phosphate <=> Glycerone phosphate. sn-Glycerol 3-phosphate + FAD <=> Glycerone phosphate + FADH2 (R00848, EC 1.1.5.3). Catalysed by glycerol-3-phosphate dehydrogenase: glpD (SGRAN_3546).
- sn-Glycerol 3-phosphate <=> 1-Acyl-sn-glycerol 3-phosphate. sn-Glycerol 3-phosphate + Acyl-CoA <=> 1-Acyl-sn-glycerol 3-phosphate + CoA (R00851, EC 2.3.1.15). Catalysed by glycerol-3-phosphate O-acyltransferase: SGRAN_3541.
- sn-Glycerol 3-phosphate <=> 1-Acyl-sn-glycerol 3-phosphate. Acyl phosphate + sn-Glycerol 3-phosphate <=> 1-Acyl-sn-glycerol 3-phosphate + Orthophosphate (R12241, EC 2.3.1.275). Catalysed by acyl phosphate:glycerol-3-phosphate acyltransferase: plsY (SGRAN_1989).
- D-Ribulose 5-phosphate <=> D-Xylulose 5-phosphate (R01529, EC 5.1.3.1). Catalysed by ribulose-phosphate 3-epimerase: rpe (SGRAN_3701).
- 2-Polyprenyl-6-methoxyphenol <=> 2-Polyprenyl-6-methoxy-1,4-benzoquinone. 2-Polyprenyl-6-methoxyphenol + Oxygen <=> 2-Polyprenyl-6-methoxy-1,4-benzoquinone + H2O (R08773, EC 1.14.13.-). Catalysed by 2-octaprenyl-6-methoxyphenol hydroxylase: ubiH.
- 2-Polyprenyl-6-methoxy-1,4-benzoquinone <=> 2-Polyprenyl-3-methyl-6-methoxy-1,4-benzoquinone. 2-Polyprenyl-6-methoxy-1,4-benzoquinone + S-Adenosyl-L-methionine <=> 2-Polyprenyl-3-methyl-6-methoxy-1,4-benzoquinone + S-Adenosyl-L-homocysteine (R08774). Catalysed by demethylmenaquinone methyltransferase / 2-methoxy-6-polyprenyl-1,4-benzoquinol methylase: ubiE.
- 2-Polyprenyl-3-methyl-6-methoxy-1,4-benzoquinone <=> 2-Polyprenyl-3-methyl-5-hydroxy-6-methoxy-1,4-benzoquinone. 2-Polyprenyl-3-methyl-6-methoxy-1,4-benzoquinone + Reduced acceptor + Oxygen <=> 2-Polyprenyl-3-methyl-5-hydroxy-6-methoxy-1,4-benzoquinone + Acceptor + H2O (R08775, EC 1.14.13.-). Catalysed by 3-demethoxyubiquinol 3-hydroxylase: coq7.
- D-Fructose 6-phosphate <=> D-Fructose 1,6-bisphosphate. ATP + D-Fructose 6-phosphate <=> ADP + D-Fructose 1,6-bisphosphate (R00756, EC 2.7.1.11). Catalysed by 6-phosphofructokinase 2: pfkB (SGRAN_0592).
- D-Fructose 1,6-bisphosphate <=> Glycerone phosphate + D-Glyceraldehyde 3-phosphate (R01068, EC 4.1.2.13). Catalysed by fructose-bisphosphate aldolase, class I: fda (SGRAN_2160).
- D-Glyceraldehyde 3-phosphate <=> Glycerone phosphate (R01015, EC 5.3.1.1). Catalysed by triosephosphate isomerase (TIM): tpiA (SGRAN_1951).
- D-Glyceraldehyde 3-phosphate <=> 3-Phospho-D-glyceroyl phosphate. D-Glyceraldehyde 3-phosphate + Orthophosphate + NAD+ <=> 3-Phospho-D-glyceroyl phosphate + NADH + H+ (R01061, EC 1.2.1.12). Catalysed by glyceraldehyde 3-phosphate dehydrogenase (phosphorylating): gap (SGRAN_2158).
- D-Glyceraldehyde 3-phosphate + D-Fructose 6-phosphate <=> D-Erythrose 4-phosphate + D-Xylulose 5-phosphate. D-Fructose 6-phosphate + D-Glyceraldehyde 3-phosphate <=> D-Erythrose 4-phosphate + D-Xylulose 5-phosphate (R01067, EC 2.2.1.1). Catalysed by transketolase: tktB (SGRAN_1185), tkt1 (SGRAN_1186), tkt (SGRAN_2157).
- D-Glyceraldehyde 3-phosphate + Sedoheptulose 7-phosphate <=> D-Xylulose 5-phosphate + D-Ribose 5-phosphate. Sedoheptulose 7-phosphate + D-Glyceraldehyde 3-phosphate <=> D-Ribose 5-phosphate + D-Xylulose 5-phosphate (R01641, EC 2.2.1.1). Catalysed by transketolase: tktB, tkt1, tkt.
- D-Ribose 5-phosphate <=> 5-Phospho-alpha-D-ribose 1-diphosphate. ATP + D-Ribose 5-phosphate <=> AMP + 5-Phospho-alpha-D-ribose 1-diphosphate (R01049, EC 2.7.6.1). Catalysed by ribose-phosphate pyrophosphokinase: prs2 (SGRAN_0338), prs3 (SGRAN_0587), prs1 (SGRAN_2818).
- D-Ribose 5-phosphate <=> D-Ribulose 5-phosphate (R01056, EC 5.3.1.6). Catalysed by ribose 5-phosphate isomerase B: rpiB (SGRAN_2437).
- D-Glyceraldehyde 3-phosphate + Sedoheptulose 7-phosphate <=> D-Erythrose 4-phosphate + D-Fructose 6-phosphate. Sedoheptulose 7-phosphate + D-Glyceraldehyde 3-phosphate <=> D-Erythrose 4-phosphate + D-Fructose 6-phosphate (R08575, EC 2.2.1.2). Catalysed by transaldolase: tal (SGRAN_3643).
- D-Fructose 6-phosphate <=> D-Fructose 1,6-bisphosphate. D-Fructose 1,6-bisphosphate + H2O <=> D-Fructose 6-phosphate + Orthophosphate (R00762, EC 3.1.3.11). Catalysed by fructose-1,6-bisphosphatase II / sedoheptulose-1,7-bisphosphatase: glpX (SGRAN_3999).
- 2-Oxoadipate <=> Glutaryl-CoA. 2-Oxoadipate + CoA + NAD+ <=> Glutaryl-CoA + CO2 + NADH + H+ (R01933, EC 1.2.1.-). Catalysed by dihydrolipoyl dehydrogenase: lpd, lpd2; 2-oxoglutarate dehydrogenase E2 component (dihydrolipoamide succinyltransferase): sucB.
- Glutaryl-CoA <=> Crotonoyl-CoA. Glutaryl-CoA + Electron-transferring flavoprotein <=> Crotonoyl-CoA + Reduced electron-transferring flavoprotein + CO2 (R02488, EC 1.3.8.6). Catalysed by glutaryl-CoA dehydrogenase: gcdH (SGRAN_1634), thnN (SGRAN_2787).
- Indole <=> L-Tryptophan. L-Serine + Indole <=> L-Tryptophan + H2O (R00674, EC 4.2.1.20). Catalysed by tryptophan synthase alpha chain: trpA; tryptophan synthase beta chain: trpB.
- Agmatine <=> N-Carbamoylputrescine. Agmatine + H2O <=> N-Carbamoylputrescine + Ammonia (R01416, EC 3.5.3.12). Catalysed by agmatine deiminase: SGRAN_2445.
- Agmatine <=> N1-[(S)-3-amino-3-carboxypropyl]agmatine. N1-[(S)-3-amino-3-carboxypropyl]agmatine + NADP+ + H2O <=> Agmatine + L-Aspartate 4-semialdehyde + NADPH + H+ (R13291, EC 1.5.1.55). Catalysed by carboxyaminopropylagmatine dehydrogenase: lys1.2 (SGRAN_1982).
- N1-[(S)-3-amino-3-carboxypropyl]agmatine <=> N1-(3-Aminopropyl)agmatine. N1-[(S)-3-amino-3-carboxypropyl]agmatine <=> N1-(3-Aminopropyl)agmatine + CO2 (R13284, EC 4.1.1.127). Catalysed by carboxyaminopropylagmatine decarboxylase: nspC (SGRAN_1979).
- Propanoyl-CoA <=> (S)-Methylmalonyl-CoA. ATP + Propanoyl-CoA + HCO3- <=> ADP + Orthophosphate + (S)-Methylmalonyl-CoA (R01859, EC 6.4.1.3). Catalysed by propionyl-CoA carboxylase alpha subunit: accC2 (SGRAN_2008); propionyl-CoA carboxylase beta subunit: pccB (SGRAN_2003); acetyl-CoA/propionyl-CoA/long-chain acyl-CoA carboxylase, biotin carboxylase, biotin carboxyl carrier protein: accC.
- Prephenate <=> 3-(4-Hydroxyphenyl)pyruvate. Prephenate + NAD+ <=> 3-(4-Hydroxyphenyl)pyruvate + CO2 + NADH + H+ (R01728, EC 1.3.1.12). Catalysed by cyclohexadieny/prephenate dehydrogenase: tyrC.
- Isocitrate <=> Oxalosuccinate. Isocitrate + NADP+ <=> Oxalosuccinate + NADPH + H+ (R01899, EC 1.1.1.42). Catalysed by isocitrate dehydrogenase: icd (SGRAN_2768).
- Oxalosuccinate <=> 2-Oxoglutarate. Oxalosuccinate <=> 2-Oxoglutarate + CO2 (R00268, EC 1.1.1.42). Catalysed by isocitrate dehydrogenase: icd.
- (S)-Malate <=> Fumarate. (S)-Malate <=> Fumarate + H2O (R01082, EC 4.2.1.2). Catalysed by fumarate hydratase, class I: fumA (SGRAN_3433); fumarate hydratase, class II: fumC (SGRAN_3689).
- alpha-D-Glucose 6-phosphate <=> beta-D-Glucose 6-phosphate (R02739, EC 5.3.1.9). Catalysed by glucose-6-phosphate isomerase: pgi (SGRAN_1998).
- beta-D-Glucose 6-phosphate <=> D-Glucono-1,5-lactone 6-phosphate. beta-D-Glucose 6-phosphate + NADP+ <=> D-Glucono-1,5-lactone 6-phosphate + NADPH + H+ (R02736, EC 1.1.1.363, 1.1.1.49). Catalysed by glucose-6-phosphate 1-dehydrogenase: zwf (SGRAN_3545).
- beta-D-Glucose 6-phosphate <=> D-Glucono-1,5-lactone 6-phosphate. beta-D-Glucose 6-phosphate + NAD+ <=> D-Glucono-1,5-lactone 6-phosphate + NADH + H+ (R10907, EC 1.1.1.363). Catalysed by glucose-6-phosphate 1-dehydrogenase: zwf.
- alpha-D-Glucose 6-phosphate <=> beta-D-Fructose 6-phosphate (R02740, EC 5.3.1.9). Catalysed by glucose-6-phosphate isomerase: pgi.
- alpha-D-Glucose 6-phosphate <=> D-Fructose 6-phosphate (R13199, EC 5.3.1.9). Catalysed by glucose-6-phosphate isomerase: pgi.
- D-Glucose 6-phosphate <=> D-Glucose. ATP + D-Glucose <=> ADP + D-Glucose 6-phosphate (R00299, EC 2.7.1.2). Catalysed by glucokinase: glk (SGRAN_1894).
- D-Glucono-1,5-lactone <=> D-Gluconic acid. D-Glucono-1,5-lactone + H2O <=> D-Gluconic acid (R01519, EC 3.1.1.17). Catalysed by gluconolactonase: gnl (SGRAN_3348), gnl2 (SGRAN_3512).
- D-Glucose <=> D-Glucono-1,5-lactone. D-Glucose + Ubiquinone <=> D-Glucono-1,5-lactone + Ubiquinol (R06620, EC 1.1.5.2). Catalysed by quinoprotein glucose dehydrogenase: sldA (SGRAN_2352).
- D-Glucose 6-phosphate <=> D-Fructose 6-phosphate (R00771, EC 5.3.1.9). Catalysed by glucose-6-phosphate isomerase: pgi.
- 1D-myo-Inositol 3-phosphate <=> myo-Inositol. 1D-myo-Inositol 3-phosphate + H2O <=> myo-Inositol + Orthophosphate (R01187, EC 3.1.3.25). Catalysed by myo-inositol-1(or 4)-monophosphatase: SGRAN_1862, suhB (SGRAN_2166), suhB2 (SGRAN_3313).
- L-Homoserine <=> O-Succinyl-L-homoserine. Succinyl-CoA + L-Homoserine <=> CoA + O-Succinyl-L-homoserine (R01777, EC 2.3.1.46). Catalysed by homoserine O-acetyltransferase/O-succinyltransferase: metX-2 (SGRAN_1948), metX (SGRAN_4156).
- O-Succinyl-L-homoserine <=> Succinate + L-Cystathionine. O-Succinyl-L-homoserine + L-Cysteine <=> L-Cystathionine + Succinate (R03260, EC 2.5.1.48). Catalysed by cystathionine gamma-synthase: metB (SGRAN_1803).
- Succinate <=> Succinyl-CoA. ATP + Succinate + CoA <=> ADP + Orthophosphate + Succinyl-CoA (R00405, EC 6.2.1.5). Catalysed by succinyl-CoA synthetase alpha subunit: sucD (SGRAN_0933); succinyl-CoA synthetase beta subunit: sucC (SGRAN_3424).
- Succinate <=> Fumarate. Quinone + Succinate <=> Hydroquinone + Fumarate (R02164, EC 1.3.5.1). Catalysed by succinate dehydrogenase flavoprotein subunit: sdhA (SGRAN_3366); succinate dehydrogenase iron-sulfur subunit: sdhB (SGRAN_0928); succinate dehydrogenase cytochrome b subunit: sdhC (SGRAN_3368); succinate dehydrogenase membrane anchor subunit: sdhD (SGRAN_3367).
- L-Threonine <=> Glycine. L-Threonine <=> Glycine + Acetaldehyde (R00751, EC 4.1.2.48). Catalysed by threonine aldolase: ltaE (SGRAN_1286).
- L-Threonine <=> 2-Oxobutanoate. L-Threonine <=> 2-Oxobutanoate + Ammonia (R00996, EC 4.3.1.19). Catalysed by threonine dehydratase: tdcB2, tdcB.
- Penicillin <=> Penicilloic acid. Penicillin + H2O <=> Penicilloic acid (R06363, EC 3.5.2.6). Catalysed by beta-lactamase class A: SGRAN_3426.
- Fe-coproporphyrin III <=> Coproporphyrin III. Fe-coproporphyrin III + 2 H+ <=> Coproporphyrin III + Fe2+ (R11329, EC 4.99.1.9). Catalysed by protoporphyrin/coproporphyrin ferrochelatase: hemH.
- Aminofructose 6-phosphate <=> Iminoerythrose 4-phosphate. Aminofructose 6-phosphate + D-Ribose 5-phosphate <=> Iminoerythrose 4-phosphate + Sedoheptulose 7-phosphate (R06590, EC 2.2.1.1). Catalysed by transketolase: tktB, tkt1, tkt.
- AMP <=> ADP. ATP + AMP <=> 2 ADP (R00127, EC 2.7.4.3). Catalysed by adenylate kinase: adk (SGRAN_0319).
- IMP <=> 1-(5'-Phosphoribosyl)-5-formamido-4-imidazolecarboxamide. IMP + H2O <=> 1-(5'-Phosphoribosyl)-5-formamido-4-imidazolecarboxamide (R01127, EC 3.5.4.10). Catalysed by phosphoribosylaminoimidazolecarboxamide formyltransferase / IMP cyclohydrolase: purH (SGRAN_3703).
- IMP <=> Xanthosine 5'-phosphate. IMP + NAD+ + H2O <=> Xanthosine 5'-phosphate + NADH + H+ (R01130, EC 1.1.1.205). Catalysed by IMP dehydrogenase: guaB (SGRAN_2988).
- Xanthosine 5'-phosphate <=> Xanthosine. Xanthosine 5'-phosphate + H2O <=> Xanthosine + Orthophosphate (R02719, EC 3.1.3.5). Catalysed by 5'/3'-nucleotidase: surE (SGRAN_1668).
- L-Asparagine <=> L-Aspartate. L-Asparagine + H2O <=> L-Aspartate + Ammonia (R00485, EC 3.5.1.1). Catalysed by L-asparaginase: aspG (SGRAN_3041); L-asparaginase / beta-aspartyl-peptidase: iaaA (SGRAN_3673).
- Sulfate <=> Adenylyl sulfate. ATP + Sulfate <=> Diphosphate + Adenylyl sulfate (R00529, EC 2.7.7.4). Catalysed by bifunctional enzyme CysN/CysC: cysC (SGRAN_2309); sulfate adenylyltransferase subunit 2: cysD (SGRAN_2310).
- L-Asparagine <=> L-Aspartate. ATP + L-Aspartate + L-Glutamine + H2O <=> AMP + Diphosphate + L-Asparagine + L-Glutamate (R00578, EC 6.3.5.4). Catalysed by asparagine synthase (glutamine-hydrolysing): SGRAN_0005, asnB (SGRAN_2368), asnB2 (SGRAN_2723), SGRAN_3226.
- Ethanol <=> Acetaldehyde. Ethanol + NAD+ <=> Acetaldehyde + NADH + H+ (R00754, EC 1.1.1.1). Catalysed by S-(hydroxymethyl)glutathione dehydrogenase / alcohol dehydrogenase: adhI (SGRAN_1123), SGRAN_3519, adhC2 (SGRAN_4066); alcohol dehydrogenase, propanol-preferring: adhA (SGRAN_0583).
- 5-Phosphoribosylamine <=> 5-Phospho-alpha-D-ribose 1-diphosphate. 5-Phosphoribosylamine + Diphosphate + L-Glutamate <=> L-Glutamine + 5-Phospho-alpha-D-ribose 1-diphosphate + H2O (R01072, EC 2.4.2.14). Catalysed by amidophosphoribosyltransferase: purF (SGRAN_2326).
- L-Leucine <=> 4-Methyl-2-oxopentanoate. L-Leucine + H2O + NAD+ <=> 4-Methyl-2-oxopentanoate + Ammonia + NADH + H+ (R01088, EC 1.4.1.9). Catalysed by leucine dehydrogenase: ldh, ldh2.
- L-Leucine <=> 4-Methyl-2-oxopentanoate. L-Leucine + 2-Oxoglutarate <=> 4-Methyl-2-oxopentanoate + L-Glutamate (R01090, EC 2.6.1.42). Catalysed by branched-chain amino acid aminotransferase: ilvE, ilvE2.
- Butanoyl-CoA <=> Crotonoyl-CoA. Butanoyl-CoA + FAD <=> FADH2 + Crotonoyl-CoA (R01175, EC 1.3.8.7). Catalysed by acyl-CoA dehydrogenase: fadE (SGRAN_1045), acd (SGRAN_1049), SGRAN_1073, fadE1.2 (SGRAN_1198), SGRAN_2990, acd12 (SGRAN_3005), fadE.3 (SGRAN_3419), SGRAN_4065.
- beta-D-Glucose <=> beta-D-Glucose 6-phosphate. ATP + beta-D-Glucose <=> ADP + beta-D-Glucose 6-phosphate (R01600, EC 2.7.1.2). Catalysed by glucokinase: glk.
- Apo-[acyl-carrier protein] <=> Acyl-carrier protein. CoA + Apo-[acyl-carrier protein] <=> Adenosine 3',5'-bisphosphate + Acyl-carrier protein (R01625, EC 2.7.8.7). Catalysed by holo-[acyl-carrier protein] synthase: acpS (SGRAN_3030).
- alpha-D-Glucose <=> alpha-D-Glucose 6-phosphate. ATP + alpha-D-Glucose <=> ADP + alpha-D-Glucose 6-phosphate (R01786, EC 2.7.1.2). Catalysed by glucokinase: glk.
- N-Acetylornithine <=> N-Acetyl-L-glutamate 5-semialdehyde. N-Acetylornithine + 2-Oxoglutarate <=> N-Acetyl-L-glutamate 5-semialdehyde + L-Glutamate (R02283, EC 2.6.1.11). Catalysed by acetylornithine/N-succinyldiaminopimelate aminotransferase: argD (SGRAN_2115).
- Prunasin <=> Mandelonitrile. Prunasin + H2O <=> Mandelonitrile + D-Glucose (R02558, EC 3.2.1.21). Catalysed by beta-glucosidase: cbg-1; beta-glucosidase: SGRAN_4012.
- Long-chain alcohol <=> Wax ester. Long-chain acyl-CoA + Long-chain alcohol <=> CoA + Wax ester (R13459, EC 2.3.1.75). Catalysed by wax synthase / diacylglycerol O-acyltransferase: atfA.
- (R,R)-Butane-2,3-diol <=> (R)-Acetoin. (R,R)-Butane-2,3-diol + NAD+ <=> (R)-Acetoin + NADH + H+ (R02946, EC 1.1.1.4). Catalysed by (R,R)-butanediol dehydrogenase / meso-butanediol dehydrogenase / diacetyl reductase: SGRAN_3277; meso-butanediol dehydrogenase / (S,S)-butanediol dehydrogenase / diacetyl reductase: budC.
- Prunasin <=> Amygdalin. Prunasin + D-Glucose <=> Amygdalin + H2O (R02985, EC 3.2.1.21). Catalysed by beta-glucosidase: cbg-1; beta-glucosidase: SGRAN_4012.
- (S)-3-Hydroxybutanoyl-CoA <=> Crotonoyl-CoA. (S)-3-Hydroxybutanoyl-CoA <=> Crotonoyl-CoA + H2O (R03026, EC 4.2.1.150, 4.2.1.17). Catalysed by enoyl-CoA hydratase: crt (SGRAN_0500), crt3 (SGRAN_4074); short-chain-enoyl-CoA hydratase: yngF (SGRAN_2935).
- (S)-2-Methylbutanoyl-CoA <=> 2-Methylbut-2-enoyl-CoA. (S)-2-Methylbutanoyl-CoA + Acceptor <=> 2-Methylbut-2-enoyl-CoA + Reduced acceptor (R03172, EC 1.3.8.7). Catalysed by acyl-CoA dehydrogenase: fadE, acd, SGRAN_1073, fadE1.2, SGRAN_2990, acd12, fadE.3, SGRAN_4065.
- Links (S)-2-Methylbutanoyl-CoA and CoA. (S)-2-Methylbutanoyl-CoA + Enzyme N6-(dihydrolipoyl)lysine <=> CoA + [Dihydrolipoyllysine-residue (2-methylpropanoyl)transferase] S-(2-methylbutanoyl)dihydrolipoyllysine (R03174, EC 2.3.1.168). Catalysed by 2-oxoisovalerate dehydrogenase E2 component (dihydrolipoyl transacylase): bkdB (SGRAN_2145).
- (S,S)-Butane-2,3-diol <=> (S)-Acetoin. (S,S)-Butane-2,3-diol + NAD+ <=> (S)-Acetoin + NADH + H+ (R03707, EC 1.1.1.76). Catalysed by meso-butanediol dehydrogenase / (S,S)-butanediol dehydrogenase / diacetyl reductase: budC; meso-butanediol dehydrogenase / (S,S)-butanediol dehydrogenase / diacetyl reductase: yxbG.
- 5-Phosphoribosylamine <=> 5'-Phosphoribosylglycinamide. ATP + 5-Phosphoribosylamine + Glycine <=> ADP + Orthophosphate + 5'-Phosphoribosylglycinamide (R04144, EC 6.3.4.13). Catalysed by phosphoribosylamine---glycine ligase: purD (SGRAN_3945).
- 5'-Phosphoribosylglycinamide <=> 5'-Phosphoribosyl-N-formylglycinamide. 10-Formyltetrahydrofolate + 5'-Phosphoribosylglycinamide <=> Tetrahydrofolate + 5'-Phosphoribosyl-N-formylglycinamide (R04325, EC 2.1.2.2). Catalysed by phosphoribosylglycinamide formyltransferase 1: purN (SGRAN_2976).
- 5'-Phosphoribosyl-N-formylglycinamide <=> 2-(Formamido)-N1-(5'-phosphoribosyl)acetamidine. ATP + 5'-Phosphoribosyl-N-formylglycinamide + L-Glutamine + H2O <=> ADP + Orthophosphate + 2-(Formamido)-N1-(5'-phosphoribosyl)acetamidine + L-Glutamate (R04463, EC 6.3.5.3). Catalysed by phosphoribosylformylglycinamidine synthase subunit PurS: purS (SGRAN_0799); phosphoribosylformylglycinamidine synthase subunit PurQ / glutaminase: purQ; phosphoribosylformylglycinamidine synthase subunit PurL: purL (SGRAN_0969).
- 2-(Formamido)-N1-(5'-phosphoribosyl)acetamidine <=> Aminoimidazole ribotide. ATP + 2-(Formamido)-N1-(5'-phosphoribosyl)acetamidine <=> ADP + Orthophosphate + Aminoimidazole ribotide (R04208, EC 6.3.3.1). Catalysed by phosphoribosylformylglycinamidine cyclo-ligase: purM (SGRAN_2975).
- Aminoimidazole ribotide <=> 5-Carboxyamino-1-(5-phospho-D-ribosyl)imidazole. ATP + Aminoimidazole ribotide + HCO3- <=> ADP + Orthophosphate + 5-Carboxyamino-1-(5-phospho-D-ribosyl)imidazole (R07404, EC 6.3.4.18). Catalysed by 5-(carboxyamino)imidazole ribonucleotide synthase: purK (SGRAN_3904).
- 5-Carboxyamino-1-(5-phospho-D-ribosyl)imidazole <=> 1-(5-Phospho-D-ribosyl)-5-amino-4-imidazolecarboxylate (R07405, EC 5.4.99.18). Catalysed by 5-(carboxyamino)imidazole ribonucleotide mutase: purE (SGRAN_3903).
- 1-(5-Phospho-D-ribosyl)-5-amino-4-imidazolecarboxylate <=> 1-(5'-Phosphoribosyl)-5-amino-4-(N-succinocarboxamide)-imidazole. ATP + 1-(5-Phospho-D-ribosyl)-5-amino-4-imidazolecarboxylate + L-Aspartate <=> ADP + Orthophosphate + 1-(5'-Phosphoribosyl)-5-amino-4-(N-succinocarboxamide)-imidazole (R04591, EC 6.3.2.6). Catalysed by phosphoribosylaminoimidazole-succinocarboxamide synthase: purC (SGRAN_0794).
- 1-(5'-Phosphoribosyl)-5-amino-4-(N-succinocarboxamide)-imidazole <=> 1-(5'-Phosphoribosyl)-5-amino-4-imidazolecarboxamide. 1-(5'-Phosphoribosyl)-5-amino-4-(N-succinocarboxamide)-imidazole <=> Fumarate + 1-(5'-Phosphoribosyl)-5-amino-4-imidazolecarboxamide (R04559, EC 4.3.2.2). Catalysed by adenylosuccinate lyase: purB (SGRAN_2274).
- 1-(5'-Phosphoribosyl)-5-amino-4-imidazolecarboxamide <=> 1-(5'-Phosphoribosyl)-5-formamido-4-imidazolecarboxamide. 10-Formyltetrahydrofolate + 1-(5'-Phosphoribosyl)-5-amino-4-imidazolecarboxamide <=> Tetrahydrofolate + 1-(5'-Phosphoribosyl)-5-formamido-4-imidazolecarboxamide (R04560, EC 2.1.2.3). Catalysed by phosphoribosylaminoimidazolecarboxamide formyltransferase / IMP cyclohydrolase: purH.
- (2S,3S)-3-Hydroxy-2-methylbutanoyl-CoA <=> 2-Methylbut-2-enoyl-CoA. (2S,3S)-3-Hydroxy-2-methylbutanoyl-CoA <=> 2-Methylbut-2-enoyl-CoA + H2O (R04204, EC 4.2.1.17). Catalysed by enoyl-CoA hydratase: crt, crt3.
- 2-Octaprenyl-6-methoxy-1,4-benzoquinone <=> 2-Octaprenyl-3-methyl-6-methoxy-1,4-benzoquinone. 2-Octaprenyl-6-methoxy-1,4-benzoquinone + S-Adenosyl-L-methionine <=> 2-Octaprenyl-3-methyl-6-methoxy-1,4-benzoquinone + S-Adenosyl-L-homocysteine (R04990). Catalysed by demethylmenaquinone methyltransferase / 2-methoxy-6-polyprenyl-1,4-benzoquinol methylase: ubiE.
- 2-Octaprenyl-3-methyl-5-hydroxy-6-methoxy-1,4-benzoquinone <=> Ubiquinone-8. 2-Octaprenyl-3-methyl-5-hydroxy-6-methoxy-1,4-benzoquinone + S-Adenosyl-L-methionine <=> Ubiquinone-8 + S-Adenosyl-L-homocysteine (R05614, EC 2.1.1.64). Catalysed by 2-polyprenyl-6-hydroxyphenyl methylase / 3-demethylubiquinone-9 3-methyltransferase: ubiG.
- meso-2,3-Butanediol <=> (S)-Acetoin. meso-2,3-Butanediol + NAD+ <=> (S)-Acetoin + NADH + H+ (R10504, EC 1.1.1.-). Catalysed by (R,R)-butanediol dehydrogenase / meso-butanediol dehydrogenase / diacetyl reductase: SGRAN_3277.
- meso-2,3-Butanediol <=> (R)-Acetoin. meso-2,3-Butanediol + NAD+ <=> (R)-Acetoin + NADH + H+ (R10505, EC 1.1.1.-). Catalysed by meso-butanediol dehydrogenase / (S,S)-butanediol dehydrogenase / diacetyl reductase: budC; meso-butanediol dehydrogenase / (S,S)-butanediol dehydrogenase / diacetyl reductase: yxbG.
- Very-long-chain acyl-CoA <=> Very-long-chain alpha-carboxyacyl-CoA. ATP + Very-long-chain acyl-CoA + HCO3- <=> ADP + Orthophosphate + Very-long-chain alpha-carboxyacyl-CoA (R13256, EC 6.4.1.-). Catalysed by acetyl-CoA/propionyl-CoA/long-chain acyl-CoA carboxylase, biotin carboxylase, biotin carboxyl carrier protein: accC.
- UDP-glucose <=> D-Glucose 1-phosphate. UTP + D-Glucose 1-phosphate <=> Diphosphate + UDP-glucose (R00289, EC 2.7.7.9). Catalysed by UTP--glucose-1-phosphate uridylyltransferase: galU (SGRAN_0906).
- (S)-3-Methyl-2-oxopentanoic acid + Enzyme N6-(lipoyl)lysine <=> [Dihydrolipoyllysine-residue (2-methylpropanoyl)transferase] S-(2-methylbutanoyl)dihydrolipoyllysine + CO2 (R04225, EC 1.2.4.4). Catalysed by 2-oxoisovalerate dehydrogenase E1 component subunit alpha: bkdA1 (SGRAN_2143); 2-oxoisovalerate dehydrogenase E1 component subunit beta: pdhB (SGRAN_2144); 2-oxoisovalerate dehydrogenase E1 component: mfs (SGRAN_0415).
- Prephytoene diphosphate <=> all-trans-Phytoene + Diphosphate (R07270, EC 2.5.1.32). Catalysed by 15-cis-phytoene synthase: SGRAN_2406.
- Enzyme N6-(dihydrolipoyl)lysine + NAD+ <=> Enzyme N6-(lipoyl)lysine + NADH + H+ (R07618, EC 1.8.1.4). Catalysed by dihydrolipoyl dehydrogenase: lpd, lpd2.

[Other genes on the map]
- ppdK (SGRAN_1830): Pyruvate, orthophosphate dikinase [K01006; EC 2.7.9.1]
- plsX (SGRAN_3049): Phosphate acyltransferase [K03621; EC 2.3.1.274]
- aguB (SGRAN_2446): N-carbamoylputrescine amidase [K12251; EC 3.5.1.53]

Name of this pathway: Biosynthesis of secondary metabolites - Sphingopyxis granuli
KEGG pathway sgi01110

[Modules complete in this genome]
- Valine/isoleucine biosynthesis, pyruvate => valine / 2-oxobutanoate => isoleucine (M00019)
- Cysteine biosynthesis, serine => cysteine (M00021)
- Shikimate pathway, phosphoenolpyruvate + erythrose-4P => chorismate (M00022)
- Tryptophan biosynthesis, chorismate => tryptophan (M00023)
- Histidine biosynthesis, PRPP => histidine (M00026)
- Glyoxylate cycle (M00012)
- Threonine biosynthesis, aspartate => homoserine => threonine (M00018)
- Leucine biosynthesis, 2-oxoisovalerate => 2-oxoisocaproate (M00432)
